Reed2003 - Genome-scale metabolic network of Escherichia coli (iJR904) (BioSystemsUM/MEWpy): Oxidative Phosphorylation
Organism: Escherichia coli str. K-12 substr. MG1655
38 reactions and 78 genes.
The model file names no subsystems; reactions are grouped by the subsystem or pathway that their identifiers have in BiGG, VMH, KEGG or MetaCyc, so a group may be only a fragment of its pathway.

reaction | equation | compartment | EC | gene rule | PMID
ATP synthase (four protons for one ATP) | ADP [cytosol] + 4 H+ [extraorganism] + Phosphate [cytosol] <=> ATP [cytosol] + H2O [cytosol] + 3 H+ [cytosol] | several | 3.6.3.14 | atpI [b3739] and atpE [b3737] and atpF [b3736] and atpB [b3738] and atpH [b3735] and atpA [b3734] and atpD [b3732] and atpG [b3733] and atpC [b3731] | -
gamma-butyrobetainyl-CoA: carnitine CoA transferase | gamma-butyrobetainyl-CoA + L-Carnitine <=> L-Carnitinyl-CoA + gamma-butyrobetaine | cytosol | 2.8.3.21 | caiB [b0038] | -
crotonobetainyl-CoA: carnitine CoA transferase | L-Carnitine + crotonobetainyl-CoA <=> L-Carnitinyl-CoA + crotonobetaine | cytosol | 2.8.3.21 | caiB [b0038] | -
Carnityl-CoA dehydratse | L-Carnitinyl-CoA <=> crotonobetainyl-CoA + H2O | cytosol | 4.2.1.149 | caiD [b0036] | -
cytochrome oxidase bd (ubiquinol-8: 2 protons) | 2 H+ [cytosol] + 0.5 O2 [cytosol] + Ubiquinol-8 [cytosol] => H2O [cytosol] + 2 H+ [extraorganism] + Ubiquinone-8 [cytosol] | several | - | cydA [b0733] and cydB [b0734] | -
cytochrome oxidase bo3 (ubiquinol-8: 2.5 protons) | 2.5 H+ [cytosol] + 0.5 O2 [cytosol] + Ubiquinol-8 [cytosol] => H2O [cytosol] + 2.5 H+ [extraorganism] + Ubiquinone-8 [cytosol] | several | - | cyoA [b0432] and cyoB [b0431] and cyoD [b0429] and cyoC [b0430] | -
formate dehydrogenase (quinone-8: 2 protons) | Formate [cytosol] + 3 H+ [cytosol] + Ubiquinone-8 [cytosol] => CO2 [cytosol] + 2 H+ [extraorganism] + Ubiquinol-8 [cytosol] | several | 1.2.2.1 | (fdnI [b1476] and fdnG [b1474] and fdnH [b1475]) or fdhF [b4079] or (fdoI [b3892] and fdoG [b3894] and fdoH [b3893]) | -
glycerol-3-phosphate dehydrogenase (ubiquinone-8) | Glycerol 3-phosphate + Ubiquinone-8 => Dihydroxyacetone phosphate + Ubiquinol-8 | cytosol | - | (glpB [b2242] and glpA [b2241] and glpC [b2243]) or glpD [b3426] | -
Glucose dehydrogenase (ubiquinone-8 as acceptor) | D-Glucose [extraorganism] + H2O [extraorganism] + Ubiquinone-8 [cytosol] => D-Gluconate [extraorganism] + H+ [extraorganism] + Ubiquinol-8 [cytosol] | several | - | gcd [b0124] | -
hydrogenase (ubiquinone-8: 2 protons) | H2 [cytosol] + 2 H+ [cytosol] + Ubiquinone-8 [cytosol] => 2 H+ [extraorganism] + Ubiquinol-8 [cytosol] | several | - | (hyaC [b0974] and hyaA [b0972] and hyaB [b0973]) or (hycE [b2721] and hycC [b2723] and hycB [b2724] and hycD [b2722] and hycF [b2720] and hycG [b2719]) or (hybC [b2994] and hybO [b2997]) | -
D-lactate dehydrogenase | D-Lactate + Ubiquinone-8 => Pyruvate + Ubiquinol-8 | cytosol | - | dld [b2133] | -
pyruvate oxidase | H2O + Pyruvate + Ubiquinone-8 => Acetate + CO2 + Ubiquinol-8 | cytosol | - | poxB [b0871] | -
L-Lactate dehydrogenase (ubiquinone) | L-Lactate + Ubiquinone-8 => Pyruvate + Ubiquinol-8 | cytosol | 1.1.2.3 | lldD [b3605] | -
NADH dehydrogenase (ubiquinone-8 ) | H+ + NADH + Ubiquinone-8 => NAD+ + Ubiquinol-8 | cytosol | - | ndh [b1109] | -
NAD transhydrogenase | NAD+ + NADPH => NADH + NADP+ | cytosol | 1.6.1.1, 1.6.1.2, 1.6.1.3 | (pntB [b1602] and pntA [b1603]) or sthA [b3962] | -
Nitrate reductase (Ubiquinol-8) | 2 H+ [cytosol] + Nitrate [cytosol] + Ubiquinol-8 [cytosol] => H2O [cytosol] + 2 H+ [extraorganism] + Nitrite [cytosol] + Ubiquinone-8 [cytosol] | several | - | narH [b1225] and narJ [b1226] and narI [b1227] and narG [b1224] | -
nitrite Reductase (NADH) | 5 H+ + 3 NADH + Nitrite => 2 H2O + 3 NAD+ + Ammonium | cytosol | 1.7.1.15, 1.7.1.4 | nirB [b3365] and nirD [b3366] | -
succinate dehyrdogenase | FADH2 + Ubiquinone-8 <=> FAD + Ubiquinol-8 | cytosol | - | sdhD [b0722] and sdhC [b0721] and sdhA [b0723] and sdhB [b0724] | -
NAD(P) transhydrogenase | 2 H+ [extraorganism] + NADH [cytosol] + NADP+ [cytosol] => 2 H+ [cytosol] + NAD+ [cytosol] + NADPH [cytosol] | several | 1.6.1.1 | pntB [b1602] and pntA [b1603] | -
thioredoxin reductase (NADPH) | H+ + NADPH + Oxidized thioredoxin => NADP+ + Reduced thioredoxin | cytosol | 1.6.4.5, 1.8.1.9 | trxB [b0888] | -
Dimethyl sulfoxide reductase (Menaquinol 8) | Dimethyl sulfoxide + Menaquinol 8 => Dimethyl sulfide + H2O + Menaquinone 8 | cytosol | - | dmsA [b0894] and dmsC [b0896] and dmsB [b0895] | -
Formate Dehydrogenase (menaquinone-8: 2 protons) | Formate [cytosol] + 3 H+ [cytosol] + Menaquinone 8 [cytosol] => CO2 [cytosol] + 2 H+ [extraorganism] + Menaquinol 8 [cytosol] | several | 1.2.2.1 | (fdoI [b3892] and fdoG [b3894] and fdoH [b3893]) or (fdnI [b1476] and fdnG [b1474] and fdnH [b1475]) | -
Dimethyl sulfoxide reductase (Menaquinol 8) | Dimethyl sulfoxide [extraorganism] + Menaquinol 8 [cytosol] => Dimethyl sulfide [extraorganism] + H2O [extraorganism] + Menaquinone 8 [cytosol] | several | - | torY [b1873] and torZ [b1872] | -
glycerol-3-phosphate dehydrogenase (menaquinone-8) | Glycerol 3-phosphate + Menaquinone 8 => Dihydroxyacetone phosphate + Menaquinol 8 | cytosol | - | glpB [b2242] and glpA [b2241] and glpC [b2243] | -
Nitrate reductase (Menaquinol-8) | 2 H+ [cytosol] + Menaquinol 8 [cytosol] + Nitrate [cytosol] => H2O [cytosol] + 2 H+ [extraorganism] + Menaquinone 8 [cytosol] + Nitrite [cytosol] | several | - | narH [b1225] and narJ [b1226] and narI [b1227] and narG [b1224] | -
L-Lactate dehydrogenase (menaquinone) | L-Lactate + Menaquinone 8 => Menaquinol 8 + Pyruvate | cytosol | 1.1.2.3 | lldD [b3605] | -
Trimethylamine N-oxide reductase (menaquinol 8) | H+ + Menaquinol 8 + Trimethylamine N-oxide => H2O + Menaquinone 8 + trimethylamine | cytosol | - | dmsA [b0894] and dmsC [b0896] and dmsB [b0895] | -
NADH dehydrogenase (menaquinone-8 & 0 protons) | H+ + Menaquinone 8 + NADH => Menaquinol 8 + NAD+ | cytosol | - | ndh [b1109] | -
Trimethylamine N-oxide reductase (menaquinol 8) | H+ [extraorganism] + Menaquinol 8 [cytosol] + Trimethylamine N-oxide [extraorganism] => H2O [extraorganism] + Menaquinone 8 [cytosol] + trimethylamine [extraorganism] | several | - | (torC [b0996] and torA [b0997]) or (torY [b1873] and torZ [b1872]) | -
NADH dehydrogenase (menaquinone-8 & 2 protons) | 3 H+ [cytosol] + Menaquinone 8 [cytosol] + NADH [cytosol] => 2 H+ [extraorganism] + Menaquinol 8 [cytosol] + NAD+ [cytosol] | several | 1.6.5.3 | nuoE [b2285] and nuoF [b2284] and nuoI [b2281] and nuoB [b2287] and nuoN [b2276] and nuoG [b2283] and nuoA [b2288] and nuoH [b2282] and nuoC [b2286] and nuoM [b2277] and nuoL [b2278] and nuoJ [b2280] and nuoK [b2279] | -
Dimethyl sulfoxide reductase (Demethylmenaquinol 8) | 2-Demethylmenaquinol 8 + Dimethyl sulfoxide => 2-Demethylmenaquinone 8 + Dimethyl sulfide + H2O | cytosol | - | dmsA [b0894] and dmsC [b0896] and dmsB [b0895] | -
glycerol-3-phosphate dehydrogenase (demethylmenaquinone-8) | 2-Demethylmenaquinone 8 + Glycerol 3-phosphate => 2-Demethylmenaquinol 8 + Dihydroxyacetone phosphate | cytosol | 1.1.99.5 | glpB [b2242] and glpA [b2241] and glpC [b2243] | -
Dimethyl sulfoxide reductase (Demethylmenaquinol 8) | 2-Demethylmenaquinol 8 [cytosol] + Dimethyl sulfoxide [extraorganism] => 2-Demethylmenaquinone 8 [cytosol] + Dimethyl sulfide [extraorganism] + H2O [extraorganism] | several | - | torY [b1873] and torZ [b1872] | -
Hydrogenase (Demethylmenaquinone-8: 2 protons) | 2-Demethylmenaquinone 8 [cytosol] + H2 [cytosol] + 2 H+ [cytosol] => 2-Demethylmenaquinol 8 [cytosol] + 2 H+ [extraorganism] | several | 1.18.99.1 | (hyaC [b0974] and hyaA [b0972] and hyaB [b0973]) or (hybC [b2994] and hybO [b2997]) | -
Trimethylamine N-oxide reductase (demethylmenaquinol 8) | 2-Demethylmenaquinol 8 + H+ + Trimethylamine N-oxide => 2-Demethylmenaquinone 8 + H2O + trimethylamine | cytosol | - | dmsA [b0894] and dmsC [b0896] and dmsB [b0895] | -
NADH dehydrogenase (demethylmenaquinone-8 & 2.8 protons) | 2-Demethylmenaquinone 8 [cytosol] + 3.8 H+ [cytosol] + NADH [cytosol] => 2-Demethylmenaquinol 8 [cytosol] + 2.8 H+ [extraorganism] + NAD+ [cytosol] | several | 1.6.5.3 | nuoE [b2285] and nuoF [b2284] and nuoI [b2281] and nuoB [b2287] and nuoN [b2276] and nuoG [b2283] and nuoA [b2288] and nuoH [b2282] and nuoC [b2286] and nuoM [b2277] and nuoL [b2278] and nuoJ [b2280] and nuoK [b2279] | -
Trimethylamine N-oxide reductase (demethylmenaquinol 8) | 2-Demethylmenaquinol 8 [cytosol] + H+ [extraorganism] + Trimethylamine N-oxide [extraorganism] => 2-Demethylmenaquinone 8 [cytosol] + H2O [extraorganism] + trimethylamine [extraorganism] | several | - | (torC [b0996] and torA [b0997]) or (torY [b1873] and torZ [b1872]) | -
NADH dehydrogenase (demethylmenaquinone-8 & 0 protons) | 2-Demethylmenaquinone 8 + H+ + NADH => 2-Demethylmenaquinol 8 + NAD+ | cytosol | - | ndh [b1109] | -